One subsystem of iJDZ836 (ModelSEED/ModelSEEDDatabase), a genome-scale metabolic model of Neurospora crassa OR74A: 4 reactions and 4 genes.

1. RXN2T-541
   a cellodextrin [extracellular space] -> a cellodextrin [cytosol]

2. TRANS-RXN2T-219
   cellobiose [extracellular space] -> cellobiose [cytosol]
   Genes: cdt-2 or cdt-1

3. RXN2T-542
   cellobiose + H2O -> 2 beta-D-glucose  (cytosol)
   Genes: gh1-1 or cdt-1

4. TRANS-RXN2T-363
   beta-D-glucose [periplasmic space (sensu Fungi)] + H+ [periplasmic space (sensu Fungi)] -> beta-D-glucose [cytosol] + H+ [cytosol]
   Genes: hgt-1

Subsystem: PWY2T-42